Aminosugar metabolism in Streptococcus agalactiae BSU253
Subsystem of AGORA2 Streptococcus agalactiae BSU253, a genome-scale metabolic model of Streptococcus agalactiae BSU253, version 2.01. It holds 17 reactions and 23 genes.

1. Hexosaminidase (AHEXASE3), EC 3.2.1.52
   N,N-diacetylchitobiose + H2O <-> 2 N-acetyl-D-glucosamine  (cytosol)
   Genes: SAG0098_RS118355 or SAG0098_RS114440

2. N-Acetylglucosamine Kinase (ACGAMK), EC 2.7.1.59
   N-acetyl-D-glucosamine + ATP -> N-acetyl-D-glucosamine 6-phosphate(2-) + ADP + H+  (cytosol)

3. N-Acetylglucosamine-6-Phosphate Deacetylase (AGDC), EC 3.5.1.25
   N-acetyl-D-glucosamine 6-phosphate(2-) + H2O -> Acetate + D-Glucosamine 6-phosphate  (cytosol)
   Genes: SAG0098_RS117185 or nagA

4. Glucosamine-6-Phosphate Deaminase (G6PDA), EC 3.5.99.6
   D-Glucosamine 6-phosphate + H2O -> D-Fructose 6-phosphate + Ammonium  (cytosol)
   Genes: WP_001263956.1 or SAG0098_RS113980

5. Glutamine-Fructose-6-Phosphate Transaminase (GF6PTA), EC 2.6.1.16
   D-Fructose 6-phosphate + L-glutamine -> D-Glucosamine 6-phosphate + L-glutamate  (cytosol)
   Genes: 1105281.3.1175.peg

6. N-acetylmannosamine 6-phosphate epimerase (AMANAPEr), EC 5.1.3.9
   N-acetyl-D-mannosamine 6-phosphate(2-) <-> N-acetyl-D-glucosamine 6-phosphate(2-)  (cytosol)
   Genes: SAG0098_RS112210 or WP_001120326.1

7. UDPglucosamine 4-epimerase (G4E)
   UDP-glucosamine <-> UDP-galactosamine  (cytosol)
   Genes: SAG0098_RS115730

8. UDP-N-Acetylglucosamine Diphosphorylase (UAGDP), EC 2.7.7.23
   N-Acetyl-D-glucosamine 1-phosphate + H+ + UTP -> Diphosphate + UDP-N-acetyl-alpha-D-glucosamine(2-)  (cytosol)
   Genes: 1105281.3.1698_5_4.peg

9. UDP-N-acetylglucosamine 2-epimerase (UAG2E), EC 5.1.3.14
   UDP-N-acetyl-alpha-D-glucosamine(2-) <-> UDP-N-acetyl-D-mannosamine  (cytosol)
   Genes: WP_000717643.1 or SAG0098_RS116855

10. beta-1,4-N-acetylmannosaminyltransferase (UACMAMAT), EC 2.4.1.187
   UDP-N-acetyl-D-mannosamine + Undecaprenyl diphospho N-acetyl-glucosamine <-> N-Acetyl-beta-D-mannosaminyl-1,4-N-acetyl-D- glucosaminyldiphosphoundecaprenol + H+ + UDP  (cytosol)

11. UDP-N-acetyl-D-glucosamine 2-epimerase (Hydrolysis) (UAG2EMA), EC 3.2.1.183, 5.1.3.14, 5.1.3.7
   H2O + UDP-N-acetyl-alpha-D-glucosamine(2-) <-> N-acetyl-D-mannosamine + H+ + UDP  (cytosol)
   Genes: SAG0098_RS116855 or WP_000717643.1

12. N-acetylneuraminate synthase (ACNAMS), EC 2.5.1.56, 4.1.3.19
   N-acetyl-D-mannosamine + H2O + Phosphoenolpyruvate -> N-acetylneuraminate + phosphate  (cytosol)
   Genes: WP_000262522.1 or SAG0098_RS116850

13. N-Acetylneuraminate lyase (ACNML), EC 4.1.3.3
   N-acetylneuraminate -> N-acetyl-D-mannosamine + Pyruvate  (cytosol)
   Genes: (SAG0098_RS112240 or WP_000654093.1) or (SAG0098_RS112240 or WP_000654093.1)

14. N-Acetyl-D-Mannosamine Kinase (AMANK), EC 2.7.1.60
   N-acetyl-D-mannosamine + ATP -> N-acetyl-D-mannosamine 6-phosphate(2-) + ADP + H+  (cytosol)
   Genes: SAG0098_RS112245

15. CMP Sialic Acid Synthase (CMPSAS), EC 2.7.7.43
   N-acetylneuraminate + CTP -> CMP-N-acetyl-beta-neuraminate(2-) + Diphosphate  (cytosol)
   Genes: SAG0098_RS116865

16. UDP-N-Acetylglucosamine 4-Epimerase (UAG4E), EC 5.1.3.7
   UDP-N-acetyl-alpha-D-glucosamine(2-) <-> UDP-N-acetyl-D-galactosamine(2-)  (cytosol)
   Genes: SAG0098_RS115730

17. UDP-N-acetylglucosamine 1-carboxyvinyltransferase (EC 2.5.1.7) (UAGCVT_r)
   Phosphoenolpyruvate + UDP-N-acetyl-alpha-D-glucosamine(2-) <-> phosphate + UDP-N-acetyl-3-O-(1-carboxyvinyl)-D-glucosamine  (cytosol)
   Genes: WP_000357884.1 or SAG0098_RS113790 or WP_001226236.1 or SAG0098_RS113675